Metabolic pathways - Nostoc cf. commune (part 6 of 6)
KEGG pathway ncf01100
Organism: Nostoc cf. commune (Prokaryotes > Bacteria > Cyanobacteriota > Nostoc)
The steps and any description are KEGG's general ones. This genome's genes are matched to them by orthology.
Only part of this genome's gene assignments is listed here.

[Further reactions]
* N-Acylsphingosine <=> Glucosylceramide. Glucosylceramide + H2O <=> D-Glucose + N-Acylsphingosine (R01498, EC 3.2.1.45). Catalysed by non-lysosomal glucosylceramidase: ANSO36C_15540.
* Reduced FMN <=> FMN. Reduced FMN + NADP+ <=> FMN + NADPH + H+ (R05706, EC 1.5.1.38). Catalysed by FMN reductase: ANSO36C_51270.
* Reduced FMN <=> Prenylated FMNH2. Dimethylallyl phosphate + Reduced FMN <=> Prenylated FMNH2 + Orthophosphate (R11225, EC 2.5.1.129). Catalysed by flavin prenyltransferase: ubiX.
* S-(Hydroxymethyl)glutathione <=> S-Formylglutathione. S-(Hydroxymethyl)glutathione + NAD+ <=> S-Formylglutathione + NADH + H+ (R06983, EC 1.1.1.284). Catalysed by S-(hydroxymethyl)glutathione dehydrogenase / alcohol dehydrogenase: ANSO36C_21760.
* S-Formylglutathione <=> Formate. S-Formylglutathione + H2O <=> Formate + Glutathione (R00527, EC 3.1.2.12). Catalysed by S-formylglutathione hydrolase: ANSO36C_47020.
* Molybdoenzyme molybdenum cofactor <=> Guanylyl molybdenum cofactor. Molybdoenzyme molybdenum cofactor + GTP <=> Guanylyl molybdenum cofactor + Diphosphate (R11581, EC 2.7.7.77). Catalysed by molybdenum cofactor guanylyltransferase: ANSO36C_49480.
* Dopamine <=> 3,4-Dihydroxyphenylacetaldehyde. Dopamine + H2O + Oxygen <=> 3,4-Dihydroxyphenylacetaldehyde + Ammonia + Hydrogen peroxide (R04300, EC 1.4.3.21). Catalysed by primary-amine oxidase: tynA.
* 5-Oxoproline <=> L-Glutamate. ATP + 5-Oxoproline + 2 H2O <=> ADP + Orthophosphate + L-Glutamate (R00251, EC 3.5.2.9). Catalysed by 5-oxoprolinase (ATP-hydrolysing): ANSO36C_47680.
* Propanoate <=> Propanoyl-CoA. ATP + Propanoate + CoA <=> AMP + Diphosphate + Propanoyl-CoA (R00925, EC 6.2.1.1). Catalysed by acetyl-CoA synthetase: acsA.
* Propanoate <=> Propanoyl phosphate. ATP + Propanoate <=> ADP + Propanoyl phosphate (R01353, EC 2.7.2.1). Catalysed by acetate kinase: ackA.
* D-Tagatose 6-phosphate <=> D-Tagatose 1,6-bisphosphate. D-Tagatose 6-phosphate + ATP <=> D-Tagatose 1,6-bisphosphate + ADP (R03236, EC 2.7.1.11). Catalysed by ATP-dependent phosphofructokinase / diphosphate-dependent phosphofructokinase: pfkA.
* myo-Inositol 4-phosphate <=> myo-Inositol. myo-Inositol 4-phosphate + H2O <=> myo-Inositol + Orthophosphate (R01186, EC 3.1.3.25). Catalysed by myo-inositol-1(or 4)-monophosphatase: ANSO36C_08420, ANSO36C_20210.
* 4-Aminobutyraldehyde <=> 4-Aminobutanoate. 4-Aminobutyraldehyde + NADP+ + H2O <=> 4-Aminobutanoate + NADPH + H+ (R01986, EC 1.2.1.3). Catalysed by aldehyde dehydrogenase (NAD+): aldH.
* 4-Aminobutyraldehyde <=> 4-Aminobutanoate. 4-Aminobutyraldehyde + NAD+ + H2O <=> 4-Aminobutanoate + NADH + H+ (R02549, EC 1.2.1.3). Catalysed by aldehyde dehydrogenase (NAD+): aldH.
* N-Methylputrescine <=> 1-Methylpyrrolinium. N-Methylputrescine + Oxygen + H+ <=> 1-Methylpyrrolinium + Hydrogen peroxide + Ammonia (R04027, EC 1.4.3.21). Catalysed by primary-amine oxidase: tynA.
* 3,4-Dihydroxymandelaldehyde <=> 3,4-Dihydroxyphenylethyleneglycol. 3,4-Dihydroxyphenylethyleneglycol + NAD+ <=> 3,4-Dihydroxymandelaldehyde + NADH + H+ (R04880, EC 1.1.1.1). Catalysed by S-(hydroxymethyl)glutathione dehydrogenase / alcohol dehydrogenase: ANSO36C_21760.
* Creatinine <=> Creatine. Creatinine + H2O <=> Creatine (R01884, EC 3.5.2.10). Catalysed by creatinine amidohydrolase: ANSO36C_03840, ANSO36C_15280.
* Creatinine <=> N-Methylhydantoin. Creatinine + H2O <=> N-Methylhydantoin + Ammonia (R02922, EC 3.5.4.21). Catalysed by cytosine/creatinine deaminase: ANSO36C_43780.
* N-Methylhydantoin <=> N-Carbamoylsarcosine. ATP + N-Methylhydantoin + 2 H2O <=> ADP + Orthophosphate + N-Carbamoylsarcosine (R03187, EC 3.5.2.14). Catalysed by N-methylhydantoinase B: ANSO36C_47700.
* L-Glutamate 5-semialdehyde <=> L-Glutamate. L-Glutamate 5-semialdehyde + NAD+ + H2O <=> L-Glutamate + NADH + H+ (R00245, EC 1.2.1.88). Catalysed by RHH-type transcriptional regulator, proline utilization regulon repressor / proline dehydrogenase / delta 1-pyrroline-5-carboxylate dehydrogenase: putA.
* 3'-Phosphoadenylyl sulfate <=> Adenylyl sulfate. 3'-Phosphoadenylyl sulfate + H2O <=> Adenylyl sulfate + Orthophosphate (R00508, EC 3.1.3.7). Catalysed by 3'(2'), 5'-bisphosphate nucleotidase: cysQ (ANSO36C_47560).
* UDP-L-arabinose <=> UDP-L-arabinofuranose (R09009, EC 5.4.99.9). Catalysed by UDP-galactopyranose mutase: ANSO36C_34530.
* sn-Glycerol 3-phosphate <=> Glycerone phosphate. sn-Glycerol 3-phosphate + NAD+ <=> Glycerone phosphate + NADH + H+ (R00842, EC 1.1.1.94). Catalysed by glycerol-3-phosphate dehydrogenase (NAD(P)+): gpsA (ANSO36C_37650).
* sn-Glycerol 3-phosphate <=> Glycerone phosphate. sn-Glycerol 3-phosphate + NADP+ <=> Glycerone phosphate + NADPH + H+ (R00844, EC 1.1.1.94). Catalysed by glycerol-3-phosphate dehydrogenase (NAD(P)+): gpsA.
* sn-Glycerol 3-phosphate <=> 1-Acyl-sn-glycerol 3-phosphate. Acyl phosphate + sn-Glycerol 3-phosphate <=> 1-Acyl-sn-glycerol 3-phosphate + Orthophosphate (R12241, EC 2.3.1.275). Catalysed by acyl phosphate:glycerol-3-phosphate acyltransferase: plsY (ANSO36C_32950).
* 1,2-Diacyl-sn-glycerol <=> Phosphatidate. ATP + 1,2-Diacyl-sn-glycerol <=> ADP + Phosphatidate (R02240, EC 2.7.1.107). Catalysed by diacylglycerol kinase (ATP): ANSO36C_28020.
* 3-D-Glucosyl-1,2-diacylglycerol <=> 1,2-Diacyl-3-beta-D-galactosyl-sn-glycerol (R11080, EC 5.1.3.34). Catalysed by monoglucosyldiacylglycerol epimerase: ANSO36C_45680.
* N-Acetyl-D-glucosamine 6-phosphate <=> D-Glucosamine 6-phosphate. N-Acetyl-D-glucosamine 6-phosphate + H2O <=> D-Glucosamine 6-phosphate + Acetate (R02059, EC 3.5.1.25). Catalysed by N-acetylglucosamine-6-phosphate deacetylase: ANSO36C_50070.
* 3-(Methylthio)propanoate <=> 1,2-Dihydroxy-5-(methylthio)pent-1-en-3-one. 1,2-Dihydroxy-5-(methylthio)pent-1-en-3-one + Oxygen <=> 3-(Methylthio)propanoate + Formate + CO (R07363, EC 1.13.11.53). Catalysed by 1,2-dihydroxy-3-keto-5-methylthiopentene dioxygenase: ANSO36C_59900.
* CDP-diacylglycerol <=> Phosphatidylglycerophosphate. CDP-diacylglycerol + sn-Glycerol 3-phosphate <=> CMP + Phosphatidylglycerophosphate (R01801, EC 2.7.8.5). Catalysed by CDP-diacylglycerol---glycerol-3-phosphate 3-phosphatidyltransferase: ANSO36C_37190.
* D-Glucose 6-phosphate <=> D-Glucose. ATP + D-Glucose <=> ADP + D-Glucose 6-phosphate (R00299, EC 2.7.1.2). Catalysed by glucokinase: glk; glucokinase: ANSO36C_09860.
* D-Glucose 6-phosphate <=> D-Fructose 6-phosphate (R00771, EC 5.3.1.9). Catalysed by glucose-6-phosphate isomerase: pgi.
* Glutathione <=> Cys-Gly. Glutathione + H2O <=> Cys-Gly + L-Glutamate (R00494, EC 3.4.19.13). Catalysed by gamma-glutamyltranspeptidase / glutathione hydrolase: ggt (ANSO36C_54390).
* Cys-Gly <=> Glycine + L-Cysteine. Cys-Gly + H2O <=> L-Cysteine + Glycine (R00899, EC 3.4.11.1, 3.4.11.2). Catalysed by leucyl aminopeptidase: pepA (ANSO36C_31920); aminopeptidase N: ANSO36C_07960.
* Glutathione <=> (5-L-Glutamyl)-L-amino acid. Glutathione + L-Amino acid <=> Cys-Gly + (5-L-Glutamyl)-L-amino acid (R01262, EC 2.3.2.2). Catalysed by gamma-glutamyltranspeptidase / glutathione hydrolase: ggt.
* Glutathione <=> R-S-Glutathione. RX + Glutathione <=> Halide + R-S-Glutathione (R03522, EC 2.5.1.18). Catalysed by glutathione S-transferase: ANSO36C_00560, gst (ANSO36C_06160), ANSO36C_13200, ANSO36C_29050, ANSO36C_32380, ANSO36C_51390, ANSO36C_53760, ANSO36C_62570, ANSO36C_68190.
* R-S-Glutathione <=> R-S-Cysteinylglycine. R-S-Glutathione + H2O <=> R-S-Cysteinylglycine + L-Glutamate (R03916, EC 2.3.2.2). Catalysed by gamma-glutamyltranspeptidase / glutathione hydrolase: ggt.
* R-S-Cysteinylglycine <=> S-Substituted L-cysteine. R-S-Cysteinylglycine + H2O <=> S-Substituted L-cysteine + Glycine (R04951, EC 3.4.11.1, 3.4.11.2). Catalysed by leucyl aminopeptidase: pepA; aminopeptidase N: ANSO36C_07960.
* Glutathione disulfide <=> Glutathione. 2 Glutathione + NADP+ <=> Glutathione disulfide + NADPH + H+ (R00115, EC 1.8.1.7). Catalysed by glutathione reductase (NADPH): ANSO36C_42240, ANSO36C_65700.
* Glutathione <=> 5-Oxoproline + Cys-Gly. Glutathione <=> Cys-Gly + 5-Oxoproline (R11861, EC 4.3.2.7). Catalysed by glutathione-specific gamma-glutamylcyclotransferase: ANSO36C_64950.
* Glutathione disulfide <=> Glutathione. Hydrogen peroxide + 2 Glutathione <=> Glutathione disulfide + 2 H2O (R00274, EC 1.11.1.9). Catalysed by glutathione peroxidase: ANSO36C_49880.
* Glutathione disulfide <=> Glutathione. 2 Glutathione + ROOH <=> Glutathione disulfide + H2O + ROH (R12578, EC 1.11.1.27). Catalysed by glutathione-dependent peroxiredoxin: ANSO36C_49840.
* 4-Hydroxy-2-oxoglutarate <=> Glyoxylate. 4-Hydroxy-2-oxoglutarate <=> Pyruvate + Glyoxylate (R00470, EC 4.1.3.42). Catalysed by 2-dehydro-3-deoxyphosphogluconate aldolase / (4S)-4-hydroxy-2-oxoglutarate aldolase: ANSO36C_01670.
* L-Asparagine <=> L-Aspartate. L-Asparagine + H2O <=> L-Aspartate + Ammonia (R00485, EC 3.5.1.1). Catalysed by L-asparaginase: ANSO36C_35970; L-asparaginase / beta-aspartyl-peptidase: ANSO36C_34460, ANSO36C_42340.
* L-Asparagine <=> L-Aspartate. ATP + L-Aspartate + L-Glutamine + H2O <=> AMP + Diphosphate + L-Asparagine + L-Glutamate (R00578, EC 6.3.5.4). Catalysed by asparagine synthase (glutamine-hydrolysing): asnB-2 (ANSO36C_34680), ANSO36C_60010.
* ITP <=> IMP. ITP + H2O <=> IMP + Diphosphate (R00720, EC 3.6.1.66). Catalysed by XTP/dITP diphosphohydrolase: ANSO36C_22370.
* ITP <=> IDP. ATP + IDP <=> ADP + ITP (R00722, EC 2.7.4.6). Catalysed by nucleoside-diphosphate kinase: ndk.
* Ethanol <=> Acetaldehyde. Ethanol + NAD+ <=> Acetaldehyde + NADH + H+ (R00754, EC 1.1.1.1). Catalysed by S-(hydroxymethyl)glutathione dehydrogenase / alcohol dehydrogenase: ANSO36C_21760.
* D-Sorbitol <=> D-Fructose. D-Sorbitol + NAD+ <=> D-Fructose + NADH + H+ (R00875, EC 1.1.1.14). Catalysed by L-iditol 2-dehydrogenase: ANSO36C_19530, ANSO36C_28860.
* Dolichyl phosphate D-mannose <=> GDP-mannose + Dolichyl phosphate. GDP-mannose + Dolichyl phosphate <=> GDP + Dolichyl phosphate D-mannose (R01009, EC 2.4.1.83). Catalysed by dolichol-phosphate mannosyltransferase: ANSO36C_14840, ANSO36C_37940, ANSO36C_46620.
* D-Ribose <=> D-Ribose 5-phosphate. ATP + D-Ribose <=> ADP + D-Ribose 5-phosphate (R01051, EC 2.7.1.15). Catalysed by ribokinase: rbsK (ANSO36C_43790).
* ADP-ribose <=> D-Ribose 5-phosphate. ADP-ribose + H2O <=> AMP + D-Ribose 5-phosphate (R01054, EC 3.6.1.13, 3.6.1.-). Catalysed by ADP-ribose diphosphatase: ANSO36C_43730, ANSO36C_55420.
* Acyl-[acyl-carrier protein] <=> trans-2,3-Dehydroacyl-[acyl-carrier protein]. Acyl-[acyl-carrier protein] + NADP+ <=> trans-2,3-Dehydroacyl-[acyl-carrier protein] + NADPH + H+ (R01404, EC 1.3.1.10). Catalysed by enoyl-[acyl-carrier protein] reductase I: ANSO36C_11740.
* 5-Methylcytosine <=> Thymine. 5-Methylcytosine + H2O <=> Thymine + Ammonia (R01411, EC 3.5.4.1). Catalysed by cytosine/creatinine deaminase: ANSO36C_43780.
* Cob(I)alamin <=> Cobamide coenzyme. ATP + Cob(I)alamin <=> Triphosphate + Cobamide coenzyme (R01492, EC 2.5.1.17). Catalysed by cob(I)alamin adenosyltransferase: ANSO36C_14930; cob(I)alamin adenosyltransferase: cobO, ANSO36C_60080.
* Deoxycytidine <=> dCMP. dCMP + H2O <=> Deoxycytidine + Orthophosphate (R01664, EC 3.1.3.5). Catalysed by 5'/3'-nucleotidase: surE_1, surE_2.
* Pyridoxal <=> Pyridoxine. Pyridoxine + NADP+ <=> Pyridoxal + NADPH + H+ (R01708, EC 1.1.1.65). Catalysed by pyridoxine 4-dehydrogenase: tas (ANSO36C_07360).
* Pyridoxal <=> Pyridoxamine. Pyridoxamine + H2O + Oxygen <=> Pyridoxal + Ammonia + Hydrogen peroxide (R01710, EC 1.4.3.5). Catalysed by pyridoxamine 5'-phosphate oxidase: ANSO36C_41890, pdxH.
* Pyridoxal <=> Pyridoxine. Pyridoxine + Oxygen <=> Pyridoxal + Hydrogen peroxide (R01711, EC 1.4.3.5). Catalysed by pyridoxamine 5'-phosphate oxidase: ANSO36C_41890, pdxH.
* (R)-S-Lactoylglutathione <=> (R)-Lactate. (R)-S-Lactoylglutathione + H2O <=> Glutathione + (R)-Lactate (R01736, EC 3.1.2.6). Catalysed by hydroxyacylglutathione hydrolase: gloB (ANSO36C_07830).
* Imidazole-4-acetaldehyde <=> Imidazole-4-acetate. Imidazole-4-acetaldehyde + NAD+ + H2O <=> Imidazole-4-acetate + NADH + H+ (R04065, EC 1.2.1.3). Catalysed by aldehyde dehydrogenase (NAD+): aldH.
* Nicotinamide-beta-riboside <=> Nicotinamide D-ribonucleotide. Nicotinamide D-ribonucleotide + H2O <=> Nicotinamide-beta-riboside + Orthophosphate (R02323, EC 3.1.3.5). Catalysed by 5'/3'-nucleotidase: surE_1, surE_2.
* Nicotinamide D-ribonucleotide <=> NAD+. ATP + Nicotinamide D-ribonucleotide <=> Diphosphate + NAD+ (R00137, EC 2.7.7.18). Catalysed by nicotinate-nucleotide adenylyltransferase: nadD_1, nadD_2.
* Bilirubin <=> Biliverdin. Bilirubin + NAD+ <=> Biliverdin + NADH + H+ (R02391, EC 1.3.1.24). Catalysed by biliverdin reductase: bvdR (ANSO36C_52570).
* Bilirubin <=> Biliverdin. Bilirubin + NADP+ <=> Biliverdin + NADPH + H+ (R02393, EC 1.3.1.24). Catalysed by biliverdin reductase: bvdR.
* Deoxyuridine <=> dUMP. dUMP + H2O <=> Deoxyuridine + Orthophosphate (R02102, EC 3.1.3.5). Catalysed by 5'/3'-nucleotidase: surE_1, surE_2.
* Deoxyuridine <=> Uracil. Deoxyuridine + Orthophosphate <=> Uracil + 2-Deoxy-D-ribose 1-phosphate (R02484, EC 2.4.2.3). Catalysed by uridine phosphorylase: udp.
* (R)-S-Lactoylglutathione <=> Methylglyoxal. (R)-S-Lactoylglutathione <=> Glutathione + Methylglyoxal (R02530, EC 4.4.1.5). Catalysed by lactoylglutathione lyase: gloA (ANSO36C_31550).
* beta-D-Fructose 6-phosphate <=> alpha-D-Glucose 6-phosphate. alpha-D-Glucose 6-phosphate <=> beta-D-Fructose 6-phosphate (R02740, EC 5.3.1.9). Catalysed by glucose-6-phosphate isomerase: pgi.
* 2-Deoxy-D-ribose 5-phosphate <=> D-Glyceraldehyde 3-phosphate. 2-Deoxy-D-ribose 5-phosphate <=> D-Glyceraldehyde 3-phosphate + Acetaldehyde (R01066, EC 4.1.2.4). Catalysed by deoxyribose-phosphate aldolase: deoC (ANSO36C_36160).
* 2-Deoxy-D-ribose 5-phosphate <=> Deoxyribose. 2-Deoxy-D-ribose 5-phosphate + ADP <=> Deoxyribose + ATP (R02750, EC 2.7.1.15). Catalysed by ribokinase: rbsK.
* 3-Oxoacyl-[acyl-carrier protein] <=> (3R)-3-Hydroxyacyl-[acyl-carrier protein]. (3R)-3-Hydroxyacyl-[acyl-carrier protein] + NADP+ <=> 3-Oxoacyl-[acyl-carrier protein] + NADPH + H+ (R02767, EC 1.1.1.100). Catalysed by 3-oxoacyl-[acyl-carrier protein] reductase: fabG.
* (3R)-3-Hydroxyacyl-[acyl-carrier protein] <=> trans-2,3-Dehydroacyl-[acyl-carrier protein]. (3R)-3-Hydroxyacyl-[acyl-carrier protein] <=> trans-2,3-Dehydroacyl-[acyl-carrier protein] + H2O (R10208, EC 4.2.1.59). Catalysed by 3-hydroxyacyl-[acyl-carrier-protein] dehydratase: fabZ.
* UDP-N-acetylmuramoyl-L-alanine <=> UDP-N-acetylmuramoyl-L-alanyl-D-glutamate. ATP + UDP-N-acetylmuramoyl-L-alanine + D-Glutamate <=> ADP + Orthophosphate + UDP-N-acetylmuramoyl-L-alanyl-D-glutamate (R02783, EC 6.3.2.9). Catalysed by UDP-N-acetylmuramoylalanine--D-glutamate ligase: murD (ANSO36C_52360).
* UDP-N-acetylmuramoyl-L-alanyl-gamma-D-glutamyl-L-lysine <=> UDPMurNAc(oyl-L-Ala-D-gamma-Glu-L-Lys-D-Ala-D-Ala). ATP + UDP-N-acetylmuramoyl-L-alanyl-gamma-D-glutamyl-L-lysine + D-Alanyl-D-alanine <=> ADP + Orthophosphate + UDPMurNAc(oyl-L-Ala-D-gamma-Glu-L-Lys-D-Ala-D-Ala) (R04573, EC 6.3.2.10). Catalysed by UDP-N-acetylmuramoyl-tripeptide--D-alanyl-D-alanine ligase: murF.
* UDPMurNAc(oyl-L-Ala-D-gamma-Glu-L-Lys-D-Ala-D-Ala) <=> MurAc(oyl-L-Ala-D-gamma-Glu-L-Lys-D-Ala-D-Ala)-diphospho-undecaprenol. UDPMurNAc(oyl-L-Ala-D-gamma-Glu-L-Lys-D-Ala-D-Ala) + di-trans,poly-cis-Undecaprenyl phosphate <=> UMP + MurAc(oyl-L-Ala-D-gamma-Glu-L-Lys-D-Ala-D-Ala)-diphospho-undecaprenol (R05629, EC 2.7.8.13). Catalysed by phospho-N-acetylmuramoyl-pentapeptide-transferase: mraY.
* Undecaprenyl-diphospho-N-acetylmuramoyl-(N-acetylglucosamine)-L-alanyl-gamma-D-glutamyl-L-lysyl-D-alanyl-D-alanine <=> Undecaprenyl-diphospho-N-acetylmuramoyl-(N-acetylglucosamine)-L-alanyl-D-isoglutaminyl-L-lysyl-D-alanyl-D-alanine. ATP + Undecaprenyl-diphospho-N-acetylmuramoyl-(N-acetylglucosamine)-L-alanyl-gamma-D-glutamyl-L-lysyl-D-alanyl-D-alanine + Ammonia <=> ADP + Orthophosphate + Undecaprenyl-diphospho-N-acetylmuramoyl-(N-acetylglucosamine)-L-alanyl-D-isoglutaminyl-L-lysyl-D-alanyl-D-alanine (R05030, EC 6.3.5.13). Catalysed by lipid II isoglutaminyl synthase (glutamine-hydrolysing): ANSO36C_52310; lipid II isoglutaminyl synthase (glutamine-hydrolysing): ANSO36C_52320.
* XTP <=> Xanthosine 5'-phosphate. XTP + H2O <=> Xanthosine 5'-phosphate + Diphosphate (R02720, EC 3.6.1.66). Catalysed by XTP/dITP diphosphohydrolase: ANSO36C_22370.
* Pantetheine <=> Pantetheine 4'-phosphate. ATP + Pantetheine <=> ADP + Pantetheine 4'-phosphate (R02971, EC 2.7.1.33). Catalysed by type III pantothenate kinase: coaX.
* 3-Mercaptolactate <=> Mercaptopyruvate. 3-Mercaptolactate + NAD+ <=> Mercaptopyruvate + NADH + H+ (R03104, EC 1.1.1.27). Catalysed by L-lactate dehydrogenase: ldh.
* N-Formyl-L-aspartate <=> L-Aspartate. N-Formyl-L-aspartate + H2O <=> Formate + L-Aspartate (R00526, EC 3.5.1.15). Catalysed by aspartoacylase: ANSO36C_28700.
* 4-Trimethylammoniobutanal <=> 4-Trimethylammoniobutanoate. 4-Trimethylammoniobutanal + NAD+ + H2O <=> 4-Trimethylammoniobutanoate + NADH + H+ (R03283, EC 1.2.1.3). Catalysed by aldehyde dehydrogenase (NAD+): aldH.
* 3'-AMP <=> Adenosine. 3'-AMP + H2O <=> Adenosine + Orthophosphate (R01562, EC 3.1.3.6). Catalysed by 5'/3'-nucleotidase: surE_1, surE_2.
* 3'-UMP <=> Uridine. 3'-UMP + H2O <=> Uridine + Orthophosphate (R01877, EC 3.1.3.6). Catalysed by 5'/3'-nucleotidase: surE_1, surE_2.
* Carbamate <=> Carbamoyl phosphate. ATP + Carbamate <=> ADP + Carbamoyl phosphate (R01395, EC 6.3.5.5). Catalysed by carbamoyl-phosphate synthase small subunit: carA.
* L-Selenocysteine <=> L-Alanine + Hydrogen selenide. L-Selenocysteine + Reduced acceptor <=> Hydrogen selenide + L-Alanine + Acceptor (R03599, EC 4.4.1.16). Catalysed by cysteine desulfurase / selenocysteine lyase: nifS_1 (ANSO36C_25010).
* Aminoacetone <=> Methylglyoxal. Aminoacetone + H2O + Oxygen <=> Methylglyoxal + Ammonia + Hydrogen peroxide (R02529, EC 1.4.3.21). Catalysed by primary-amine oxidase: tynA.
* Glutaminyl-tRNA <=> L-Glutamyl-tRNA(Gln). Glutaminyl-tRNA + L-Glutamate + Orthophosphate + ADP <=> L-Glutamyl-tRNA(Gln) + L-Glutamine + ATP + H2O (R03905, EC 6.3.5.7). Catalysed by aspartyl-tRNA(Asn)/glutamyl-tRNA(Gln) amidotransferase subunit A: gatA (ANSO36C_47310); aspartyl-tRNA(Asn)/glutamyl-tRNA(Gln) amidotransferase subunit C: gatC (ANSO36C_53730).
* 3'-CMP <=> Cytidine. 3'-CMP + H2O <=> Cytidine + Orthophosphate (R02370, EC 3.1.3.6). Catalysed by 5'/3'-nucleotidase: surE_1, surE_2.
* 2-Aminoethylphosphonate <=> Phosphonoacetaldehyde. 2-Aminoethylphosphonate + Pyruvate <=> Phosphonoacetaldehyde + L-Alanine (R04152, EC 2.6.1.37). Catalysed by 2-aminoethylphosphonate-pyruvate transaminase: phnW (ANSO36C_01100).
* 5-Hydroxyindoleacetaldehyde <=> 5-Hydroxyindoleacetate. 5-Hydroxyindoleacetaldehyde + NAD+ + H2O <=> 5-Hydroxyindoleacetate + H+ + NADH (R04903, EC 1.2.1.3). Catalysed by aldehyde dehydrogenase (NAD+): aldH.
* Selenohomocysteine <=> L-Selenomethionine. Selenohomocysteine + 5-Methyltetrahydropteroyltri-L-glutamate <=> L-Selenomethionine + Tetrahydropteroyltri-L-glutamate (R09365, EC 2.1.1.13). Catalysed by 5-methyltetrahydrofolate--homocysteine methyltransferase: metH.
* L-Selenomethionine <=> Selenomethionyl-tRNA(Met). ATP + L-Selenomethionine + tRNA(Met) <=> AMP + Diphosphate + Selenomethionyl-tRNA(Met) (R04773, EC 6.1.1.10). Catalysed by methionyl-tRNA synthetase: metG (ANSO36C_31870).
* Guanosine 3'-phosphate <=> Guanosine. Guanosine 3'-phosphate + H2O <=> Guanosine + Orthophosphate (R02148, EC 3.1.3.6). Catalysed by 5'/3'-nucleotidase: surE_1, surE_2.
* trans-3-Chloroacrylic acid <=> trans-3-Chloroallyl aldehyde. trans-3-Chloroallyl aldehyde + H2O <=> trans-3-Chloroacrylic acid + 2 H+ (R05237, EC 1.2.1.3). Catalysed by aldehyde dehydrogenase (NAD+): aldH.
* trans-3-Chloroallyl aldehyde <=> trans-3-Chloro-2-propene-1-ol. trans-3-Chloro-2-propene-1-ol + NAD+ <=> trans-3-Chloroallyl aldehyde + NADH + H+ (R05233, EC 1.1.1.1). Catalysed by S-(hydroxymethyl)glutathione dehydrogenase / alcohol dehydrogenase: ANSO36C_21760.
* cis-3-Chloroacrylic acid <=> cis-3-Chloroallyl aldehyde. cis-3-Chloroallyl aldehyde + H2O <=> cis-3-Chloroacrylic acid + 2 H+ (R05238, EC 1.2.1.3). Catalysed by aldehyde dehydrogenase (NAD+): aldH.
* cis-3-Chloroallyl aldehyde <=> cis-3-Chloro-2-propene-1-ol. cis-3-Chloro-2-propene-1-ol + NAD+ <=> cis-3-Chloroallyl aldehyde + NADH + H+ (R05234, EC 1.1.1.1). Catalysed by S-(hydroxymethyl)glutathione dehydrogenase / alcohol dehydrogenase: ANSO36C_21760.
* Chloroacetic acid <=> Chloroacetaldehyde. Chloroacetaldehyde + NAD+ + H2O <=> Chloroacetic acid + NADH + H+ (R05286, EC 1.2.1.3). Catalysed by aldehyde dehydrogenase (NAD+): aldH.
* Chloroacetic acid <=> Glycolate. Chloroacetic acid + H2O <=> Glycolate + Hydrochloric acid (R05287, EC 3.8.1.2). Catalysed by 2-haloacid dehalogenase: dehII (ANSO36C_46570), ANSO36C_63080.
* cis-2-Chloro-4-carboxymethylenebut-2-en-1,4-olide <=> 2-Chloromaleylacetate. cis-2-Chloro-4-carboxymethylenebut-2-en-1,4-olide + H2O <=> 2-Chloromaleylacetate (R05511, EC 3.1.1.45). Catalysed by carboxymethylenebutenolidase: ANSO36C_26120, ANSO36C_28190, ANSO36C_32310, ANSO36C_50970.
* Cobalt-precorrin 3 <=> Cobalt-precorrin 4. Cobalt-precorrin 3 + S-Adenosyl-L-methionine <=> Cobalt-precorrin 4 + S-Adenosyl-L-homocysteine (R05809, EC 2.1.1.131). Catalysed by cobalt-precorrin 5A hydrolase / cobalt-factor III methyltransferase / precorrin-3B C17-methyltransferase: ANSO36C_60170.
* L-Allothreonine <=> Glycine. L-Allothreonine <=> Glycine + Acetaldehyde (R06171, EC 4.1.2.48). Catalysed by threonine aldolase: ANSO36C_34360, ANSO36C_56020.
* 15(S)-HPETE <=> Arachidonate. Arachidonate + Oxygen <=> 15(S)-HPETE (R01593, EC 1.13.11.33). Catalysed by arachidonate 15-lipoxygenase: ANSO36C_63700.
* (R)-Lipoate <=> Lipoyl-AMP. ATP + (R)-Lipoate <=> Diphosphate + Lipoyl-AMP (R07770, EC 6.3.1.20). Catalysed by lipoate---protein ligase: ANSO36C_39720.
* 4-Fluoromuconolactone <=> 2-Maleylacetate. 4-Fluoromuconolactone + H2O <=> 2-Maleylacetate + Hydrofluoric acid (R08121, EC 3.1.1.45). Catalysed by carboxymethylenebutenolidase: ANSO36C_26120, ANSO36C_28190, ANSO36C_32310, ANSO36C_50970.
* Chlorophyll b <=> Chlorophyllide b. Chlorophyllide b + Phytyl diphosphate <=> Chlorophyll b + Diphosphate (R09067, EC 2.5.1.62). Catalysed by chlorophyll/bacteriochlorophyll a synthase: chlG.
* L-Allothreonine <=> L-2-Amino-3-oxobutanoic acid. L-Allothreonine + NADP+ <=> L-2-Amino-3-oxobutanoic acid + NADPH + H+ (R10851, EC 1.1.1.381). Catalysed by 3-hydroxy acid dehydrogenase / malonic semialdehyde reductase: ANSO36C_51840.
* gamma-L-Glutamyl-L-2-aminobutyrate <=> Ophthalmate. ATP + gamma-L-Glutamyl-L-2-aminobutyrate + Glycine <=> ADP + Orthophosphate + Ophthalmate (R10994, EC 6.3.2.3). Catalysed by glutathione synthase: gshB.
* (R)-Lipoate <=> Enzyme N6-(lipoyl)lysine. ATP + (R)-Lipoate + [Lipoyl-carrier protein]-L-lysine <=> Protein N6-(lipoyl)lysine + AMP + Diphosphate (R11143, EC 6.3.1.20). Catalysed by lipoate---protein ligase: ANSO36C_39720.
* Acyl-[acyl-carrier protein] <=> Acyl phosphate. Acyl-[acyl-carrier protein] + Orthophosphate <=> Acyl phosphate + Acyl-carrier protein (R12240, EC 2.3.1.274). Catalysed by phosphate acyltransferase: plsX (ANSO36C_31930).
* (R)-Lipoate <=> Lipoylprotein. ATP + (R)-Lipoate + Glycine cleavage system H <=> Lipoylprotein + AMP + Diphosphate (R12433, EC 6.3.1.20). Catalysed by lipoate---protein ligase: ANSO36C_39720.
* Dihydrolipoate <=> Dihydrolipoyl-AMP. ATP + Dihydrolipoate <=> Dihydrolipoyl-AMP + Diphosphate (R12434). Catalysed by lipoate---protein ligase: ANSO36C_39720.
* Acyl-[acyl-carrier protein] + Malonyl-[acyl-carrier protein] <=> 3-Oxoacyl-[acyl-carrier protein] + CO2 + Acyl-carrier protein (R02768, EC 2.3.1.179). Catalysed by 3-oxoacyl-[acyl-carrier-protein] synthase II: ANSO36C_48100.

[Other genes on the map]
* apcA (ANSO36C_20390): allophycocyanin alpha subunit [K02092]
* apcB (ANSO36C_20380): allophycocyanin beta subunit [K02093]
* apcC (ANSO36C_20370): phycobilisome core linker protein [K02094]
* apcF (ANSO36C_19630): phycobilisome core component [K02097]
* atpB (ANSO36C_19240): F-type H+-transporting ATPase subunit a [K02108]
* atpF (ANSO36C_19210): F-type H+-transporting ATPase subunit b [K02109]
* atpG_2 (ANSO36C_19220): F-type H+-transporting ATPase subunit b [K02109]
* atpE (ANSO36C_19230): F-type H+-transporting ATPase subunit c [K02110]
* atpA (ANSO36C_19190): (GenBank) ATP synthase subunit alpha [K02111; EC 7.1.2.2, 7.2.2.1]
* atpD (ANSO36C_46060): (GenBank) ATP synthase subunit beta [K02112; EC 7.1.2.2, 7.2.2.1]
* atpH (ANSO36C_19200): F-type H+-transporting ATPase subunit delta [K02113]
* atpC (ANSO36C_46050): F-type H+-transporting ATPase subunit epsilon [K02114]
* atpG_1 (ANSO36C_19180): F-type H+-transporting ATPase subunit gamma [K02115]
* ctaD_1 (ANSO36C_01510): (GenBank) cytochrome c oxidase subunit 1 [K02274; EC 7.1.1.9]
* ctaD_2 (ANSO36C_26900): (GenBank) cytochrome c oxidase subunit 1 [K02274; EC 7.1.1.9]
* ctaD_3 (ANSO36C_47260): (GenBank) cytochrome c oxidase subunit 1 [K02274; EC 7.1.1.9]
* ctaD_4 (ANSO36C_54540): (GenBank) cytochrome c oxidase subunit 1 [K02274; EC 7.1.1.9]
* ctaC_1 (ANSO36C_26910): (GenBank) cytochrome c oxidase subunit 2 [K02275; EC 7.1.1.9]
* ctaC_2 (ANSO36C_47250): (GenBank) cytochrome c oxidase subunit 2 [K02275; EC 7.1.1.9]
* ctaC_3 (ANSO36C_54550): (GenBank) cytochrome c oxidase subunit 2 [K02275; EC 7.1.1.9]
* ctaE_1 (ANSO36C_26880): (GenBank) cytochrome b6 [K02276; EC 7.1.1.9]
* ctaE_2 (ANSO36C_47280): (GenBank) cytochrome b6 [K02276; EC 7.1.1.9]
* ctaE_3 (ANSO36C_54530): (GenBank) cytochrome b6 [K02276; EC 7.1.1.9]
* cpcA (ANSO36C_09250): phycocyanin alpha chain [K02284]
* cpcB (ANSO36C_09240): phycocyanin beta chain [K02285]
* cpcC_1 (ANSO36C_09260): phycocyanin-associated rod linker protein [K02286]
* cpcC_2 (ANSO36C_09270): phycocyanin-associated rod linker protein [K02286]
* ANSO36C_09280: hypothetical protein [K02287]
* cpcE (ANSO36C_09290): (GenBank) phycocyanobilin lyase subunit alpha [K02288; EC 4.4.1.32]
* cpcF (ANSO36C_09300): (GenBank) phycocyanobilin lyase subunit beta [K02289; EC 4.4.1.32]
* cpcG2 (ANSO36C_23170): phycobilisome rod-core linker protein [K02290]
* nagB (ANSO36C_47350): (GenBank) glucosamine-6-phosphate deaminase [K02564; EC 3.5.99.6]
* petA (ANSO36C_15600): apocytochrome f [K02634]
* petB (ANSO36C_27260): cytochrome b6 [K02635]
* petD (ANSO36C_27250): cytochrome b6-f complex subunit 4 [K02637]
* petE (ANSO36C_10920): plastocyanin [K02638]
* psaD (ANSO36C_03520): photosystem I subunit II [K02692]
* psaF (ANSO36C_23710): photosystem I subunit III [K02694]
* psaL (ANSO36C_23720): photosystem I subunit XI [K02699]
* psbB (ANSO36C_25170): photosystem II CP47 chlorophyll apoprotein [K02704]
* psbC (ANSO36C_48150): photosystem II CP43 chlorophyll apoprotein [K02705]
* psbE (ANSO36C_34190): photosystem II cytochrome b559 subunit alpha [K02707]
* psbH (ANSO36C_48690): photosystem II PsbH protein [K02709]
* psbO (ANSO36C_41520): photosystem II oxygen-evolving enhancer protein 1 [K02716]
* psbP (ANSO36C_16230): photosystem II oxygen-evolving enhancer protein 2 [K02717]
* psbV (ANSO36C_10910): photosystem II cytochrome c550 [K02720]
* ANSO36C_46420: penicillin-binding protein [K03587; EC 3.4.16.4]
* ANSO36C_48280: NADH dehydrogenase [K03885; EC 1.6.5.9]
* ANSO36C_20940: hypothetical protein [K05367; EC 2.4.99.28]
* cpeR (ANSO36C_18070): phycoerythrin-associated linker protein [K05381]
* ANSO36C_17860: penicillin-binding protein 2 [K05515; EC 3.4.16.4]
* ANSO36C_48040: penicillin-binding protein 2 [K05515; EC 3.4.16.4]
* ANSO36C_12020: D-alanyl-D-alanine carboxypeptidase [K07259; EC 3.4.16.4, 3.4.21.-]
* ANSO36C_17880: D-alanyl-D-alanine carboxypeptidase [K07260; EC 3.4.17.14]
* psb27 (ANSO36C_49080): photosystem II Psb27 protein [K08902]
* psb28 (ANSO36C_22450): photosystem II 13kDa protein [K08903]

[Modules complete in this genome]
* Cysteine biosynthesis, serine => cysteine (M00021)
* Tryptophan biosynthesis, chorismate => tryptophan (M00023)
* C10-C20 isoprenoid biosynthesis, bacteria (M00364)
* De novo purine biosynthesis, PRPP + glutamine => IMP (M00048)
* Adenine ribonucleotide biosynthesis, IMP => ADP,ATP (M00049)
* Pyrimidine ribonucleotide biosynthesis, UMP => UDP/UTP,CDP/CTP (M00052)
* beta-Oxidation, acyl-CoA synthesis (M00086)
* NAD(P)H:quinone oxidoreductase, chloroplasts and cyanobacteria (M00145)
* Glycolysis, core module involving three-carbon compounds (M00002)
* PRPP biosynthesis, ribose-5P => PRPP (M00005)
* Glycolysis (Embden-Meyerhof pathway), glucose => pyruvate (M00001)
* NAD biosynthesis, aspartate => quinolinate => NAD (M00115)
* Proline biosynthesis, glutamate => proline (M00015)
* Heme biosynthesis, plants and bacteria, glutamate => heme (M00121)
* C5 isoprenoid biosynthesis, non-mevalonate pathway (M00096)
* Cytochrome c oxidase, prokaryotes (M00155)
* UDP-Glc biosynthesis, Glc => UDP-Glc (M00549)
* Assimilatory nitrate reduction, nitrate => ammonia (M00531)
* UDP-Gal biosynthesis, Gal => UDP-Gal (M00554)
* F-type ATPase, prokaryotes and chloroplasts (M00157)
* Leucine biosynthesis, 2-oxoisovalerate => 2-oxoisocaproate (M00432)
* Fatty acid biosynthesis, initiation (M00082)
* Fatty acid biosynthesis, elongation (M00083)
* Pyruvate oxidation, pyruvate => acetyl-CoA (M00307)
* Nitrogen fixation, nitrogen => ammonia (M00175)
* Arginine biosynthesis, ornithine => arginine (M00844)
* dTDP-L-Rha biosynthesis, Glc-1P => dTDP-L-Rha (M00793)
* Lipoic acid biosynthesis, plants and bacteria, octanoyl-ACP => dihydrolipoyl-E2/H (M00881)
* Molybdenum cofactor biosynthesis, GTP => molybdenum cofactor (M00880)
* Proline degradation, proline => glutamate (M00970)
* UDP-GlcNAc biosynthesis, prokaryotes, Fru-6P => UDP-GlcNAc (M00909)
* Biotin biosynthesis, BioU pathway, pimeloyl-ACP/CoA => biotin (M00950)
* UDP-MurNAc biosynthesis, Fru-6P => UDP-MurNAc (M00995)
* GDP-L-Fuc biosynthesis, GDP-Man => GDP-L-Fuc (M01016)
* PreQ1 biosynthesis, GTP => 7-Aminomethyl-7-deazaguanine (M00988)
* UDP-Galf biosynthesis, UDP-Glc => UDP-Galf (M01004)
* GDP-Man biosynthesis, Fru-6P => GDP-Man (M01000)
